One subsystem of AGORA2 Klebsiella pneumoniae subsp pneumoniae WGLW2, a genome-scale metabolic model of Klebsiella pneumoniae subsp pneumoniae WGLW2, version 2.01: 18 reactions and 26 genes.
Reactions are grouped by the subsystem they have in other AGORA2 strains.

1. ATP:2-deoxy-5-hydroxymethylcytidine-5-diphosphate phosphotransferase
   2-Deoxy-5-hydroxymethylcytidine-5-diphosphate + ATP <-> 2-Deoxy-5-hydroxymethylcytidine-5-triphosphate + ADP  (cytoplasm)
   Genes: WP_004144312.1

2. Cytosine Deaminase, EC 3.5.4.1
   cytosine + Water + proton -> Ammonium + uracil  (cytoplasm)
   Genes: HMPREF1306_RS13340 or HMPREF1306_RS20355 or HMPREF1306_RS05040 or WP_002920241.1 or WP_004178999.1

3. Pyrimidine-Nucleoside Phosphorylase (Uracil), EC 2.4.2.2, 2.4.2.3
   hydrogenphosphate + Uridine <-> alpha-D-Ribose 1-phosphate + uracil  (cytoplasm)
   Genes: HMPREF1306_RS02280 or WP_004181652.1

4. dCTP aminohydrolase (dUMP-forming)
   dCTP + 2 Water -> dUMP + Ammonium + Diphosphate  (cytoplasm)
   Genes: HMPREF1306_RS10715 or WP_004180628.1

5. 5-Nucleotidase (dUMP), EC 3.1.3.5, 3.1.3.89
   dUMP + Water -> Deoxyuridine + hydrogenphosphate  (cytoplasm)
   Genes: HMPREF1306_RS21490 or HMPREF1306_RS02735 or HMPREF1306_RS08150 or HMPREF1306_RS13370

6. Dihydropyrimidinase (5, 6-Dihydrouracil), EC 3.5.2.2
   5,6-dihydrouracil + Water -> N-carbamoyl-beta-alaninate + proton  (cytoplasm)
   Genes: HMPREF1306_RS10535 or HMPREF1306_RS15655

7. B-Ureidopropionase, EC 3.5.1.6
   N-carbamoyl-beta-alaninate + Water + 2 proton -> beta-alanine + Carbon dioxide + Ammonium  (cytoplasm)
   Genes: HMPREF1306_RS18710 or HMPREF1306_RS20680

8. Dihydropyrimidinase (Dihydrothymine), EC 3.5.2.2
   5,6-dihydrothymine + Water -> 3-Ureidoisobutyrate + proton  (cytoplasm)
   Genes: HMPREF1306_RS10535 or HMPREF1306_RS15655

9. Beta-Ureidopropionase (D-3-Amino-Isobutanoate Forming)
   3-Ureidoisobutyrate + Water + 2 proton -> D-3-Amino-isobutanoate + Carbon dioxide + Ammonium  (cytoplasm)
   Genes: HMPREF1306_RS18710 or HMPREF1306_RS20680

10. DUTP Diphosphatase, EC 3.6.1.-, 3.6.1.23, 3.6.1.9
   dUTP + Water -> dUMP + proton + Diphosphate  (cytoplasm)
   Genes: WP_004145270.1 or HMPREF1306_RS03910 or HMPREF1306_RS06445 or WP_004141974.1 or WP_004144532.1

11. 5-Methylcytosine aminohydrolase, EC 3.5.4.1
   5-Methylcytosine + Water + proton -> Ammonium + Thymine  (cytoplasm)
   Genes: HMPREF1306_RS20355 or HMPREF1306_RS13340 or WP_004178999.1 or WP_002920241.1 or HMPREF1306_RS05040

12. Thymidine Phosphorylase, EC 2.4.2.2, 2.4.2.4
   hydrogenphosphate + Thymidine <-> 2-Deoxy-D-ribose 1-phosphate + Thymine  (cytoplasm)
   Genes: WP_004178548.1 or HMPREF1306_RS23820

13. 5-Nucleotidase (UMP), EC 3.1.3.5
   Water + UMP -> hydrogenphosphate + Uridine  (cytoplasm)
   Genes: HMPREF1306_RS21490 or HMPREF1306_RS02735

14. 5-Nucleotidase (dCMP), EC 3.1.3.5, 3.1.3.89
   dCMP + Water -> Deoxycytidine + hydrogenphosphate  (cytoplasm)
   Genes: HMPREF1306_RS02735 or HMPREF1306_RS21490

15. Deoxycytidine Deaminase, EC 3.5.4.5
   Deoxycytidine + Water + proton -> Deoxyuridine + Ammonium  (cytoplasm)
   Genes: WP_004180628.1 or HMPREF1306_RS10715 or HMPREF1306_RS21385

16. 5-Nucleotidase (CMP), EC 3.1.3.5, 3.1.3.91
   CMP + Water -> Cytidine + hydrogenphosphate  (cytoplasm)
   Genes: HMPREF1306_RS21490 or HMPREF1306_RS02735

17. Cytidine Deaminase, EC 3.5.4.5
   Cytidine + Water + proton -> Ammonium + Uridine  (cytoplasm)
   Genes: HMPREF1306_RS10715 or WP_004180628.1 or HMPREF1306_RS21385

18. 5-Nucleotidase (dTMP), EC 3.1.3.35, 3.1.3.5, 3.1.3.89
   dTMP + Water -> hydrogenphosphate + Thymidine  (cytoplasm)
   Genes: HMPREF1306_RS21490 or HMPREF1306_RS02735

Subsystem: Pyrimidine catabolism